A KEGG organism pathway
Organism: Corynebacterium ulcerans 131002 (Prokaryotes > Bacteria > Actinomycetota > Corynebacterium)
Projected from a reference pathway through KEGG orthologs, so not all of it need apply to this organism.

[Interactions and regulation (reference wiring, genes placed by orthology)]
* nifS activates sseB/cysA/sseA1.
* nifS activates thiF.

[Genes]
* nifS (CUL131002_0931): Cysteine desulfurase [K04487; EC 2.8.1.7]
* sseB (CUL131002_1982c): Thiosulfate sulfurtransferase [K01011; EC 2.8.1.1, 2.8.1.2]
* cysA (CUL131002_0534c): Sulfurtransferase [K01011; EC 2.8.1.1, 2.8.1.2]
* sseA1 (CUL131002_0060c): Thiosulfate sulfurtransferase [K01011; EC 2.8.1.1, 2.8.1.2]
* mnmA (CUL131002_0933): tRNA-specific 2-thiouridylase [K00566; EC 2.8.1.13]
* thiF (CUL131002_1423): Thiamine biosynthesis protein ThiF [K21147; EC 2.7.7.80, 2.7.7.-, 2.8.1.11, 2.8.1.-]
* thiS (CUL131002_1421): Thiamine biosynthesis protein ThiS [K03154]

The pathway described above: Sulfur relay system - Corynebacterium ulcerans 131002
KEGG pathway cuj04122
Class: Genetic Information Processing > Folding, sorting and degradation

Ubiquitin and ubiquitin-like proteins (Ubls) are signalling messengers that control many cellular functions, such as cell proliferation, apoptosis, and DNA repair. It is suggested that Ub-protein modification evolved from prokaryotic sulfurtransfer systems. Molybdenum cofactor (Moco) and thiamin are sulfur-containing cofactors whose biosynthesis includes a key sulfur transfer step that uses unique sulfur carrier proteins, MoaD and ThiS. Ubiquitin, MoaD, and ThiS are all structurally related proteins whose C-termini are activated through adenylation by homologous E1-like enzymes. s2T biosynthesis may share similar chemistry with Moco and thiamin synthesis. In Saccharomyces cerevisiae, Urm1 and Uba4 function as part of a ubl protein conjugation system, though they have sequence homology to bacterial sulfur-transfer enzymes and the ability to function in sulfur transfer.
